LiH2_transposed_filled_constrained (YahyaFarooqi/AntiGEM): Arginine and proline metabolism
Organism: Bacillus subtilis subsp. subtilis str. 168
10 reactions and 15 genes.
The model file names no subsystems; reactions are grouped by the subsystem or pathway that their identifiers have in BiGG, VMH, KEGG or MetaCyc, so a group may be only a fragment of its pathway.

- N-Acetyl-L-glutamate + ATP → N-Acetyl-L-glutamyl 5-phosphate + ADP in the cytosol. Acetylglutamate kinase (EC 2.7.2.8), encoded by argB.
- N-Acetyl-L-glutamyl 5-phosphate + H+ + Nicotinamide adenine dinucleotide phosphate - reduced → N-Acetyl-L-glutamate 5-semialdehyde + Nicotinamide adenine dinucleotide phosphate + Phosphate in the cytosol. N-acetyl-g-glutamyl-phosphate reductase (EC 1.2.1.38), encoded by argC.
- N-Acetyl-L-glutamate 5-semialdehyde + L-Glutamate → N2-Acetyl-L-ornithine + 2-Oxoglutarate in the cytosol. Acetylornithine transaminase (EC 2.6.1.11), encoded by argD.
- L-Aspartate + ATP + L-Citrulline → AMP + N(omega)-(L-Arginino)succinate + H+ + Diphosphate in the cytosol. Argininosuccinate synthase (EC 6.3.4.5), encoded by argG.
- N(omega)-(L-Arginino)succinate → L-Arginine + Fumarate in the cytosol. Argininosuccinate lyase (EC 4.3.2.1), encoded by argH.
- 2 ATP + L-Glutamine + H2O + Bicarbonate → 2 ADP + Carbamoyl phosphate + L-Glutamate + 2 H+ + Phosphate in the cytosol. Carbamoyl-phosphate synthase (glutamine-hydrolysing) (EC 6.3.5.5), encoded by (carA and carB) or (pyrAA and pyrAB).
- ATP + L-Glutamate → ADP + L-Glutamate 5-phosphate in the cytosol. Glutamate 5-kinase (EC 2.7.2.11), encoded by proB or proJ.
- L-Glutamate 5-phosphate + H+ + Nicotinamide adenine dinucleotide phosphate - reduced → L-Glutamate 5-semialdehyde + Nicotinamide adenine dinucleotide phosphate + Phosphate in the cytosol. Glutamate-5-semialdehyde dehydrogenase (EC 1.2.1.41), encoded by proA.
- L-Glutamate 5-semialdehyde → 1-Pyrroline-5-carboxylate + H2O + H+ in the cytosol. L-glutamate 5-semialdehyde dehydratase (spontaneous), no gene assigned.
- 1-Pyrroline-5-carboxylate + 2 H+ + Nicotinamide adenine dinucleotide phosphate - reduced → Nicotinamide adenine dinucleotide phosphate + L-Proline in the cytosol. Pyrroline-5-carboxylate reductase (EC 1.5.1.2), encoded by proCC or proH or proI.